# Sulfur cycle - Trypanosoma cruzi
KEGG pathway tcr01320
Organism: Trypanosoma cruzi (Eukaryotes > Protists > Euglenozoa > Kinetoplasts)
Projected from a reference pathway through KEGG orthologs, so not all of it need apply to this organism.
Class: Pathway map

Sulfur is one of the six most common chemical elements CHNOPS that constitute living organisms. This map shows a biogeochemical cycle of sulfur compounds and how different microorganisms are responsible for chemical transformations under different environments including atmospheric, hydrospheric and lithospheric environments. Details of chemical reactions and responsible enzymes are shown in map00920 for Sulfur metabolism. Here chemical transformations are represented by KEGG modules, including sulfur reduction from elemental sulfur to hydrogen sulfide by sulfur-reducing bacteria and archaea, sulfide oxidation from hydrogen sulfide to elemental sulfur by sulfur-oxidizing phototrophs, sulfur oxidataion from thiosulfate to sulfate by sulfur-oxidizing chemotrophs, dissimilatory sulfate reduction by sulfate-reducing bacteria and archaea, and assimilatory sulfate reduction by both prokaryotes and eukaryotes excluding animals.

## Reactions
Hydrogen sulfide => L-Cysteine. O-Acetyl-L-serine + Hydrogen sulfide <=> L-Cysteine + Acetate (R00897, EC 2.5.1.47). Catalysed by cysteine synthase: 507165.50, 507793.20.

## Modules complete in this genome
Cysteine biosynthesis, serine => cysteine (M00021)
